Nicotinate and nicotinamide metabolism in an organism or community that the file does not name
Subsystem of SR_BR_Cellulose (itsamit/BovineGut), a genome-scale metabolic model of an organism or community that the file does not name. It holds 29 reactions and 27 genes.
The model file names no subsystems; reactions are grouped by the subsystem or pathway that their identifiers have in BiGG, VMH, KEGG or MetaCyc, so a group may be only a fragment of its pathway.

1. ATP:NAD+ 2'-phosphotransferase (rxn00077_c0sr), EC 2.7.1.23
   ATP + NAD ⇌ NADP + ADP + H+  (c0sr)
   Genes: fig|6666666.1104745.peg.518

2. 2,6-dihydroxypseudooxynicotinehydrolase (rxn07346_c0sr), EC 3.7.1.-, 3.7.1.19
   2,6-Dihydroxypseudooxynicotine + H2O ⇌ 2,6-Dihydroxypyridine + 4-Methylaminobutyrate + H+  (c0sr)
   Genes: fig|6666666.1104745.peg.1707

3. L-aspartate:oxygen oxidoreductase (rxn00338_c0sr), EC 1.4.3.16
   O2 + L-Aspartate → Iminoaspartate  (c0sr)

4. glycerone phosphate:iminosuccinate alkyltransferase (cyclizing) (rxn02988_c0sr), EC 2.5.1.72
   2 H2O + Phosphate + H+ + Quinolinate ⇌ Glycerone-phosphate + Iminoaspartate  (c0sr)

5. NAD+ phosphohydrolase (rxn00076_c0sr), EC 3.6.1.22, 3.6.1.9
   H2O + NAD → AMP + 2 H+ + Nicotinamide ribonucleotide  (c0sr)

6. Nicotinamide ribonucleotide phosphohydrolase (rxn01670_c0sr), EC 3.1.3.5
   H2O + Nicotinamide ribonucleotide ⇌ N-Ribosylnicotinamide + Phosphate  (c0sr)
   Genes: fig|6666666.1104745.peg.1240

7. N-Ribosylnicotinamide:orthophosphate ribosyltransferase (rxn01646_c0sr), EC 2.4.2.1
   Phosphate + N-Ribosylnicotinamide → H+ + Nicotinamide + Ribose 1-phosphate  (c0sr)
   Genes: fig|6666666.1104745.peg.1167 or fig|6666666.1104745.peg.2953

8. Nicotinamide amidohydrolase (rxn00938_c0sr), EC 3.5.1.19, 3.5.1.4
   Nicotinamide + H2O → Niacin + NH3  (c0sr)
   Genes: fig|6666666.1104745.peg.2492 or fig|6666666.1104745.peg.2776 or fig|6666666.1104745.peg.328

9. Nicotinate D-ribonucleoside:orthophosphate ribosyltransferase (rxn01647_c0sr), EC 2.4.2.1
   Phosphate + Nicotinate D-ribonucleoside ⇌ H+ + Niacin + Ribose 1-phosphate  (c0sr)
   Genes: fig|6666666.1104745.peg.1167

10. Nicotinate D ribonucleotide diphosphate phosphoribosyltransferase (rxn01265_c0sr), EC 2.4.2.11
   PPi + Nicotinate ribonucleotide ⇌ PRPP + Niacin  (c0sr)
   Genes: fig|6666666.1104745.peg.1015 or fig|6666666.1104745.peg.2775

11. Nicotinate nucleotide pyrophosphate phosphoribosyltransferase carboxylating (rxn02402_c0sr), EC 2.4.2.19
   Quinolinate + H+ + PRPP → CO2 + PPi + Nicotinate ribonucleotide  (c0sr)
   Genes: fig|6666666.1104745.peg.2648

12. Nicotinate D-ribonucleotide phosphohydrolase (rxn02400_c0sr), EC 3.1.3.5
   Nicotinate ribonucleotide + H2O → Nicotinate D-ribonucleoside + Phosphate  (c0sr)
   Genes: fig|6666666.1104745.peg.1240

13. ATP:nicotinamide-nucleotide adenylyltransferase (rxn02155_c0sr), EC 2.7.7.1, 2.7.7.18
   ATP + Nicotinate ribonucleotide ⇌ PPi + Deamido-NAD  (c0sr)
   Genes: fig|6666666.1104745.peg.1216 or fig|6666666.1104745.peg.1216

14. Deamido-NAD+:L-glutamine amido-ligase (AMP-forming) (rxn00190_c0sr), EC 6.3.5.1
   Deamido-NAD + H2O + ATP + L-Glutamine → NAD + PPi + AMP + L-Glutamate + 2 H+  (c0sr)
   Genes: fig|6666666.1104745.peg.362

15. deamido NAD plus ammonia ligase AMP forming (rxn00138_c0sr), EC 6.3.1.5, 6.3.5.1
   ATP + NH3 + Deamido-NAD → NAD + PPi + AMP + 2 H+  (c0sr)
   Genes: fig|6666666.1104745.peg.2774 or fig|6666666.1104745.peg.362

16. ATP:N-ribosylnicotinamide 5'-phosphotransferase (rxn01671_c0sr), EC 2.7.1.22
   ATP + N-Ribosylnicotinamide ⇌ ADP + H+ + Nicotinamide ribonucleotide  (c0sr)
   Genes: fig|6666666.1104745.peg.397

17. ATP:nicotinamide-nucleotide adenylyltransferase (rxn00105_c0sr), EC 2.7.7.1, 2.7.7.18
   ATP + Nicotinamide ribonucleotide ⇌ NAD + PPi  (c0sr)
   Genes: fig|6666666.1104745.peg.1216

18. Nicotinamide amidohydrolase (rxn00938_c0br), EC 3.5.1.19, 3.5.1.4
   Nicotinamide + H2O → Niacin + NH3  (c0br)
   Genes: fig|6666666.1104739.peg.375

19. Nicotinate D ribonucleotide diphosphate phosphoribosyltransferase (rxn01265_c0br), EC 2.4.2.11
   PPi + Nicotinate ribonucleotide ⇌ PRPP + Niacin  (c0br)
   Genes: fig|6666666.1104739.peg.1954 or fig|6666666.1104739.peg.1564

20. Nicotinate nucleotide pyrophosphate phosphoribosyltransferase carboxylating (rxn02402_c0br), EC 2.4.2.19
   H+ + PRPP + Quinolinate → Nicotinate ribonucleotide + CO2 + PPi  (c0br)
   Genes: fig|6666666.1104739.peg.540 or fig|6666666.1104739.peg.162

21. ATP:nicotinamide-nucleotide adenylyltransferase (rxn02155_c0br), EC 2.7.7.1, 2.7.7.18
   ATP + Nicotinate ribonucleotide ⇌ PPi + Deamido-NAD  (c0br)
   Genes: fig|6666666.1104739.peg.341 or fig|6666666.1104739.peg.341

22. Deamido-NAD+:L-glutamine amido-ligase (AMP-forming) (rxn00190_c0br), EC 6.3.5.1
   Deamido-NAD + H2O + ATP + L-Glutamine → NAD + PPi + AMP + L-Glutamate + 2 H+  (c0br)
   Genes: fig|6666666.1104739.peg.451

23. deamido NAD plus ammonia ligase AMP forming (rxn00138_c0br), EC 6.3.1.5, 6.3.5.1
   ATP + NH3 + Deamido-NAD → NAD + PPi + AMP + 2 H+  (c0br)
   Genes: fig|6666666.1104739.peg.451

24. NADPH:NAD+ oxidoreductase (B-specific) (rxn00083_c0br), EC 1.6.1.1, 1.6.1.2, 1.6.1.3
   NAD + NADPH ⇌ NADH + NADP  (c0br)
   Genes: fig|6666666.1104739.peg.199

25. ATP:N-ribosylnicotinamide 5'-phosphotransferase (rxn01671_c0br), EC 2.7.1.22
   N-Ribosylnicotinamide + ATP ⇌ ADP + H+ + Nicotinamide ribonucleotide  (c0br)
   Genes: fig|6666666.1104739.peg.915

26. ATP:nicotinamide-nucleotide adenylyltransferase (rxn00105_c0br), EC 2.7.7.1, 2.7.7.18
   Nicotinamide ribonucleotide + ATP ⇌ NAD + PPi  (c0br)
   Genes: fig|6666666.1104739.peg.341

27. ATP:NAD+ 2'-phosphotransferase (rxn00077_c0br), EC 2.7.1.23
   ATP + NAD ⇌ NADP + ADP + H+  (c0br)
   Genes: fig|6666666.1104739.peg.328

28. L aspartate oxygen oxidoreductase (rxn00338_c0br), EC 1.4.3.16
   O2 + L-Aspartate → H2O2 + H+ + Iminoaspartate  (c0br)
   Genes: fig|6666666.1104739.peg.541

29. glycerone phosphate iminosuccinate alkyltransferase cyclizing (rxn02988_c0br), EC 2.5.1.72
   Glycerone-phosphate + Iminoaspartate → Quinolinate + 2 H2O + Phosphate  (c0br)
   Genes: fig|6666666.1104739.peg.542

Genes: fig|6666666.1104745.peg.1240, fig|6666666.1104745.peg.362, fig|6666666.1104745.peg.2648, fig|6666666.1104745.peg.2492, fig|6666666.1104745.peg.2776, fig|6666666.1104745.peg.328, fig|6666666.1104745.peg.1216, fig|6666666.1104745.peg.1167, fig|6666666.1104745.peg.2953, fig|6666666.1104745.peg.1015, fig|6666666.1104745.peg.2775, fig|6666666.1104745.peg.397, fig|6666666.1104745.peg.518, fig|6666666.1104745.peg.1707, fig|6666666.1104745.peg.2774, fig|6666666.1104739.peg.542, fig|6666666.1104739.peg.451, fig|6666666.1104739.peg.540, fig|6666666.1104739.peg.162, fig|6666666.1104739.peg.375, fig|6666666.1104739.peg.341, fig|6666666.1104739.peg.199, fig|6666666.1104739.peg.1954, fig|6666666.1104739.peg.1564, fig|6666666.1104739.peg.915, fig|6666666.1104739.peg.328, fig|6666666.1104739.peg.541